One subsystem of AGORA2 Salmonella enterica subsp enterica serovar Newport str CVM 21559, a genome-scale metabolic model of Salmonella enterica subsp enterica serovar Newport str CVM 21559, version 2.01: 22 reactions and 21 genes.

1. S-Adenosyl-L-methionine:zymosterol C-methyltransferase
   S-Adenosyl-L-methionine + zymosterol ⇌ S-Adenosyl-L-homocysteine + Fecosterol + H+  (cytosol)
   Genes: SEEN559_RS27930 or WP_000816247.1

2. S-Adenosyl-L-methionine: Cycloartenol Methyltransferase
   S-Adenosyl-L-methionine + Cycloartenol ⇌ 24-Methylenecycloartanol + S-Adenosyl-L-homocysteine + H+  (cytosol)
   Genes: WP_000816247.1 or SEEN559_RS27930

3. S-Adenosyl-L-methionine:cytochrome-c-L-lysine N6-methyltransferase
   Protein N6,N6-dimethyl-L-lysine + S-Adenosyl-L-methionine ⇌ Protein N6,N6,N6-trimethyl-L-lysine + S-Adenosyl-L-homocysteine  (cytosol)
   Genes: SEEN559_RS40230

4. S-Adenosyl-L-methionine:calmodulin-L-lysine N6-methyltransferase
   S-Adenosyl-L-methionine + Calmodulin L-lysine ⇌ S-Adenosyl-L-homocysteine + Calmodulin N6-methyl-L-lysine + H+  (cytosol)
   Genes: SEEN559_RS40230

5. S-adenosyl-L-methionine:16-methoxy-2,3-dihydro-3-hydroxytabersonine N-methyltransferase
   16-Methoxy-2,3-dihydro-3-hydroxytabersonine + S-Adenosyl-L-methionine ⇌ S-Adenosyl-L-homocysteine + Deacetoxyvindoline + H+  (cytosol)
   Genes: WP_000805490.1 or SEEN559_RS44165

6. S-Adenosyl-L-methionine:5,7,4-trihydroxyflavone 4-O-methyltransferase
   S-Adenosyl-L-methionine + Apigenin ⇌ Acacetin + S-Adenosyl-L-homocysteine + H+  (cytosol)
   Genes: SEEN559_RS41410 or WP_000098879.1

7. hydroxycinnamoyl-CoA:anthocyanidin 3,5-diglucoside 5-O-glucoside-6-O-hydroxycinnamoyltransferase
   Caffeoyl-CoA + Pelargonidin 3,5-di-beta-D-glucoside ⇌ CoA + H+ + Pelargonidin 3-glucoside 5-caffeoylglucoside  (cytosol)
   Genes: SEEN559_RS25285

8. hydroxycinnamoyl-CoA:anthocyanidin 3,5-diglucoside 5-O-glucoside-6-O-hydroxycinnamoyltransferase
   Caffeoyl-CoA + Delphinidin 3,5-diglucoside ⇌ CoA + Delphinidin 3-glucoside 5-caffoyl-glucoside + H+  (cytosol)
   Genes: SEEN559_RS25285

9. hydroxycinnamoyl-CoA:anthocyanidin 3,5-diglucoside 5-O-glucoside-6-O-hydroxycinnamoyltransferase
   4-coumaroyl-CoA(4-) + Pelargonidin 3,5-di-beta-D-glucoside ⇌ Pelargonidin 3-O-beta-D-glucoside 5-O-(6-coumaroyl-beta-D-glucoside) + CoA  (cytosol)
   Genes: SEEN559_RS25285

10. hydroxycinnamoyl-CoA:anthocyanidin 3,5-diglucoside 5-O-glucoside-6-O-hydroxycinnamoyltransferase
   4-coumaroyl-CoA(4-) + Delphinidin 3,5-diglucoside ⇌ Delphinidin 3-O-beta-D-glucoside 5-O-(6-coumaroyl-beta-D-glucoside) + CoA  (cytosol)
   Genes: SEEN559_RS25285

11. hydroxycinnamoyl-CoA:anthocyanidin 3,5-diglucoside 5-O-glucoside-6-O-hydroxycinnamoyltransferase
   Caffeoyl-CoA + Cyanin ⇌ Cyanidin 3-glucoside 5-caffeoylglucoside + CoA + H+  (cytosol)
   Genes: SEEN559_RS25285

12. hydroxycinnamoyl-CoA:anthocyanidin 3,5-diglucoside 5-O-glucoside-6-O-hydroxycinnamoyltransferase
   4-coumaroyl-CoA(4-) + Cyanin ⇌ Cyanidin 3-O-beta-D-glucoside 5-O-(6-coumaroyl-beta-D-glucoside) + CoA  (cytosol)
   Genes: SEEN559_RS25285

13. Kievitone-hydrate hydro-lyase
   Kievitone hydrate ⇌ H2O + Kievitone  (cytosol)
   Genes: SEEN559_RS31480

14. 4-Methylumbelliferyl-acetate acylhydrolase
   4-Methylumbelliferyl acetate + H2O ⇌ Acetate + H+ + Hymecromone  (cytosol)
   Genes: SEEN559_RS34445 or WP_000801775.1

15. Malonyl-CoA:anthranilate N-malonyltransferase
   anthranilate + Malonyl-CoA ⇌ CoA + N-Malonylanthranilate  (cytosol)
   Genes: SEEN559_RS44010 or WP_001186673.1

16. (R)-mandelate:NAD+ 2-oxidoreductase
   NAD+ + (R)-Mandelate ⇌ Benzoylformate + H+ + NADH  (cytosol)
   Genes: WP_001289138.1 or SEEN559_RS32830 or WP_000799940.1

17. RCH2NH2:oxygen oxidoreductase(deaminating)(flavin-containing)
   H2O + H+ + O2 + RCH2NH2 → Aldehyde + Hydrogen peroxide + Ammonium  (cytosol)
   Genes: WP_001094307.1

18. quercetin:oxygen 2,3-oxidoreductase (decyclizing)
   O2 + Quercetin ⇌ 2-Protocatechoylphloroglucinolcarboxylate + carbon monoxide  (cytosol)
   Genes: WP_000639789.1 or WP_000809969.1

19. (R)-(+)-Citronellal:NAD+ Oxidoreductase
   H2O + NAD+ + (R)-(+)-Citronellal ⇌ Citronellate + 2 H+ + NADH  (cytosol)
   Genes: WP_000799940.1 or SEEN559_RS32830 or WP_001289138.1

20. (S)-(-)-Citronellal:NAD+ Oxidoreductase
   H2O + NAD+ + (S)-3,7-Dimethyloct-6-enal ⇌ Citronellate + 2 H+ + NADH  (cytosol)
   Genes: WP_001289138.1 or SEEN559_RS32830 or WP_000799940.1

21. violaxanthin-neoxanthin isomerase (epoxide-opening)
   Violaxanthin ⇌ Neoxanthin  (cytosol)
   Genes: SEEN559_RS26420 or SEEN559_RS36815

22. violaxanthin-neoxanthin isomerase (epoxide-opening)
   9-cis-Neoxanthin ⇌ 9-cis-Violaxanthin  (cytosol)
   Genes: SEEN559_RS36815 or SEEN559_RS26420

Genes: SEEN559_RS27930, WP_000816247.1, SEEN559_RS40230, SEEN559_RS25285, SEEN559_RS31480, SEEN559_RS34445, WP_000801775.1, SEEN559_RS44010, WP_001186673.1, WP_000805490.1, SEEN559_RS44165, WP_001289138.1, SEEN559_RS32830, WP_000799940.1, WP_001094307.1, WP_000639789.1, WP_000809969.1, SEEN559_RS41410, WP_000098879.1, SEEN559_RS26420, SEEN559_RS36815

Subsystem: Flavonoid, isoflavonoid, and polyphenol metabolism